L-serine biosynthesis I in an organism or community that the file does not name
Subsystem of bin_219 (David-Lee86/min-com-choc), a genome-scale metabolic model of an organism or community that the file does not name. It holds 3 reactions and 2 genes.

- O-phospho-L-serine + H2O => L-serine + phosphate in the cytosol. L-O-Phosphoserine phosphohydrolase, encoded by bin_219_contig25_3587_5266_+.
- O-phospho-L-serine + 2-oxoglutarate <=> L-glutamate + 3-phosphooxypyruvate in the cytosol. 3-Phosphoserine:2-oxoglutarate aminotransferase, no gene assigned.
- 3-phospho-D-glycerate + NAD+ <=> H+ + 3-phosphooxypyruvate + NADH in the cytosol. 3-Phospho-D-glycerate:NAD+ 2-oxidoreductase, encoded by bin_219_contig45_10313_11563_-.